One subsystem of S1SBMLmodel (csiharath/Mitocore_Calpainopathy), a genome-scale metabolic model of Homo sapiens: 3 reactions and 4 genes.

1. AMPD1 AMP + H2O --> IMP + Ammonia, EC 3.5.4.6
   H2O + H + AMP -> Ammonia + IMP  (cytosol)
   Genes: AMPD1

2. ADSS GTP + IMP + L-Aspartate --> GDP + Orthophosphate + N6-(1,2-Dicarboxyethyl)-AMP, EC 6.3.4.4
   L-Aspartate + GTP + IMP -> 2 H + Orthophosphate + GDP + N6-(1,2-Dicarboxyethyl)-AMP  (cytosol)
   Genes: ADSS2 or ADSS1

3. ADSL1 N6-(1,2-Dicarboxyethyl)-AMP --> Fumarate + AMP, EC 4.3.2.2
   N6-(1,2-Dicarboxyethyl)-AMP -> AMP + Fumarate  (cytosol)
   Genes: ADSL

Subsystem: Purine Nucleotide Cycle